One subsystem of 449673.7 (emmamglass/ProbioticsAndWomensHealth), a genome-scale metabolic model of Bacteroides stercoris ATCC 43183: 3 reactions and 1 gene.
The model file names no subsystems; reactions are grouped by the subsystem or pathway that their identifiers have in BiGG, VMH, KEGG or MetaCyc, so a group may be only a fragment of its pathway.

1. (-)-Limonene,NADPH:oxygen oxidoreductase (6-hydroxylating), EC 1.14.13.48
   Limonene + NADPH + O2 + H+ => (-)-trans-Carveol + H2O + NADP  (cytosol)
   Genes: ag:AAC25032

2. Carveol Dehydrogenase, EC 1.1.1.243
   NADP + (-)-trans-Carveol <=> Carvol + NADPH + H+  (cytosol)
   Genes: ag:AAC25032

3. (-)-Limonene,NADPH:oxygen oxidoreductase (7-hydroxylating), EC 1.14.13.49
   NADPH + O2 + H+ + Limonene => Perillyl alcohol + H2O + NADP  (cytosol)
   Genes: ag:AAC25032

Subsystem: Monoterpenoid biosynthesis